inosine 5'-phosphate degradation in an organism or community that the file does not name
Subsystem of output_pathwaytools_ec042 (PaulineGHG/aucomana), a genome-scale metabolic model of an organism or community that the file does not name. It holds 4 reactions and 13 genes.

1. inosine-5'-monophosphate dehydrogenase
   NAD+ + IMP + H2O ⇌ XMP + NADH + H+  (cytosol)
   Genes: EC042_2709

2. 5'-nucleotidase
   XMP + H2O → xanthosine + phosphate  (cytosol)
   Genes: (EC042_4870) or (EC042_0520) or (EC042_4316) or (EC042_2532) or (EC042_2938)

3. purine nucleoside phosphorylase
   xanthosine + phosphate → xanthine + α-D-ribose-1-phosphate  (cytosol)
   Genes: EC042_4881

4. xanthine dehydrogenase
   xanthine + H2O + NAD+ ⇌ urate + NADH + H+  (cytosol)
   Genes: (EC042_3079) or (EC042_0316) or (EC042_3078) or (EC042_0314) or (EC042_3077) or (EC042_0315)

Genes: EC042_2709, EC042_3079, EC042_0316, EC042_3078, EC042_0314, EC042_3077, EC042_0315, EC042_4881, EC042_4870, EC042_0520, EC042_4316, EC042_2532, EC042_2938